GFM_MEintmetabat283_SEED_model (celawson87/reverseEcology): Riboflavin metabolism
Organism: an organism or community that the file does not name
8 reactions and 5 genes.
The model file names no subsystems; reactions are grouped by the subsystem or pathway that their identifiers have in BiGG, VMH, KEGG or MetaCyc, so a group may be only a fragment of its pathway.

- 5-Amino-6--5-phosphoribitylaminouracil + NADP <=> H+ + 5-Amino-6--5-phosphoribosylaminouracil + NADPH in the cytosol_0. 5-amino-6-(5-phosphoribitylamino)uracil:NADP+ 1'-oxidoreductase (EC 1.1.1.193), encoded by kb|g.236091.CDS.740.
- 3 H2O + GTP => 2,5-Diamino-6-(5'-phosphoribosylamino)-4-pyrimidineone + H+ + PPi + Formate in the cytosol_0. GTP 7,8-8,9-dihydrolase (pyrophosphate-forming) (EC 3.5.4.25), encoded by kb|g.236091.CDS.742.
- 2,5-Diamino-6-(5'-phosphoribosylamino)-4-pyrimidineone + H+ + H2O => 5-Amino-6--5-phosphoribosylaminouracil + NH3 in the cytosol_0. 2,5-Diamino-6-hydroxy-4-(5-phosphoribosylamino)-pyrimidine (EC 3.5.4.26), encoded by kb|g.236091.CDS.740 and kb|g.236091.CDS.740.
- D-Ribulose5-phosphate => H+ + 3-4-dihydroxy-2-butanone4-phosphate + Formate in the cytosol_0. 3,4-Dihydroxy-2-butanone 4-phosphate synthase (EC 4.1.99.12), encoded by kb|g.236091.CDS.742 and kb|g.236091.CDS.742.
- 4--1-D-Ribitylamino-5-aminouracil + 3-4-dihydroxy-2-butanone4-phosphate <=> 6-7-Dimethyl-8--1-D-ribityllumazine + H+ + 2 H2O + Phosphate in the cytosol_0. 6,7-Dimethyl-8-(1-D-ribityl)lumazine:6,7-dimethyl-8-(1-D-ribityl) (EC 2.5.1.9), encoded by kb|g.236091.CDS.743.
- 2 6-7-Dimethyl-8--1-D-ribityllumazine => 4--1-D-Ribitylamino-5-aminouracil + Riboflavin in the cytosol_0. 6,7-Dimethyl-8-(1-D-ribityl)lumazine:6,7-dimethyl-8-(1-D-ribityl) (EC 2.5.1.9), encoded by kb|g.236091.CDS.741.
- ATP + Riboflavin <=> FMN + ADP in the cytosol_0. ATP:riboflavin 5'-phosphotransferase (EC 2.7.1.26), encoded by kb|g.236091.CDS.369 and kb|g.236091.CDS.369.
- ATP + FMN => FAD + PPi in the cytosol_0. ATP:FMN adenylyltransferase (EC 2.7.7.2), encoded by kb|g.236091.CDS.369 and kb|g.236091.CDS.369.

Genes: kb|g.236091.CDS.741, kb|g.236091.CDS.740, kb|g.236091.CDS.369, kb|g.236091.CDS.742, kb|g.236091.CDS.743